One subsystem of AGORA2 Salmonella enterica subsp enterica serovar Enteritidis str SE8a, a genome-scale metabolic model of Salmonella enterica subsp enterica serovar Enteritidis str SE8a, version 2.01: 9 reactions and 18 genes.

1. 1, 3-Diaminopropane:Oxygen Oxidoreductase (Deaminating)
   trimethylenediaminium + H2O + O2 -> beta-Aminopropion aldehyde + Hydrogen peroxide + Ammonium  (cytosol)
   Genes: WP_001094307.1

2. Beta-Aminopropion Aldehyde:NAD+ Oxidoreductase
   beta-Aminopropion aldehyde + H2O + NAD+ -> beta-alanine + 2 H+ + NADH  (cytosol)
   Genes: WP_000183988.1 or SEE8A_RS37175 or WP_001286397.1 or WP_000153505.1 or WP_001097684.1

3. beta-Alanyl-N(pai)-methyl-L-histidine hydrolase
   Anserine + H2O <-> 3-Methylhistidine + beta-alanine  (cytosol)
   Genes: WP_000444529.1

4. N-(D-1-carboxyethyl)-beta-alanine:NAD+ oxidoreductase(beta-alanine-forming)
   beta-Alanopine + H2O + NAD+ <-> beta-alanine + H+ + NADH + Pyruvate  (cytosol)
   Genes: WP_000624379.1 or SEE8A_RS32985

5. N-Acetyl-beta-alanine amidohydrolase
   H2O + N-Acetyl-beta-alanine <-> Acetate + beta-alanine  (cytosol)
   Genes: SEE8A_RS26270 or WP_000271186.1

6. Aminobutyraldehyde Dehydrogenase, EC 1.2.1.-, 1.2.1.19, 1.2.1.3
   4-Aminobutanal + H2O + NAD+ -> 4-Aminobutanoate + 2 H+ + NADH  (cytosol)
   Genes: (WP_000183988.1 or WP_001286397.1 or SEE8A_RS37175 or WP_000153505.1 or WP_001097684.1) or SEE8A_RS40795 or (SEE8A_RS33425 or WP_000799940.1 or WP_001289141.1)

7. 4-Aminobutyraldehyde:nad[c]+ oxidoreductase, EC 1.2.1.3
   4-Aminobutanal + H2O + NADP+ <-> 4-Aminobutanoate + 2 H+ + NADPH  (cytosol)
   Genes: WP_000183988.1 or SEE8A_RS37175 or WP_001286397.1 or WP_000153505.1 or WP_001097684.1

8. Aspartate 1-Decarboxylase, EC 4.1.1.11, 4.1.1.15
   L-aspartate + H+ -> beta-alanine + CO2  (cytosol)
   Genes: 696870.3.4355.peg

9. beta-Alanyl-CoA cmmonia-lyase
   beta-Alanyl-CoA <-> H+ + Ammonium + acryloyl-CoA(4-)  (cytosol)
   Genes: WP_001230062.1 or SEE8A_RS34610

Subsystem: Beta-alanine metabolism